EMBL GEMs Clostridioides difficile 630: Wood Ljungadhl Pathway
Organism: Clostridioides difficile 630
4 reactions and 12 genes.
The model file names no subsystems; reactions are grouped by the subsystem or pathway that their identifiers have in BiGG, VMH, KEGG or MetaCyc, so a group may be only a fragment of its pathway.

- CO2 + CoA + H+ + Ferredoxin (reduced form 4:2) + Methylcorrinoid iron sulfur protein -> Acetyl-CoA + H2O + Ferredoxin (oxidized form 4:2) + Corrinoid Iron sulfur protein in the cytosol. CODH/Acetyl-CoA synthase (Wood-Ljundahl), encoded by YP_001087193.1 and YP_001087194.1 and YP_001087201.1 and YP_001087202.1 and YP_001087203.1 and YP_001087205.1 and YP_001087207.1 and YP_001089837.2.
- 5-Methyltetrahydrofolate + Corrinoid Iron sulfur protein <-> 5,6,7,8-Tetrahydrofolate + Methylcorrinoid iron sulfur protein in the cytosol. Methyltetrahydrofolate:corrinoid/iron-sulfur protein methyltransferase (MeTr), encoded by YP_001087204.1.
- H+ + 5,10-Methylenetetrahydrofolate + 2 NADH + Ferredoxin (oxidized form 4:2) <-> 5-Methyltetrahydrofolate + 2 NAD+ + Ferredoxin (reduced form 4:2) in the cytosol. 5,10-methylenetetrahydrofolate reductase (Ferredoxin) Electron bifurcating, encoded by YP_001087198.1 and YP_001087199.1.
- CO2 + H+ + Ferredoxin (reduced form 4:2) -> Formate + Ferredoxin (oxidized form 4:2) in the cytosol. Formate Dehydrogenase(Ferredoxin dependent), encoded by YP_001089834.2.

Genes: YP_001087193.1, YP_001087194.1, YP_001087201.1, YP_001087202.1, YP_001087203.1, YP_001087205.1, YP_001087207.1, YP_001089837.2, YP_001089834.2, YP_001087204.1, YP_001087198.1, YP_001087199.1